L-methionine biosynthesis II (plants) in an organism or community that the file does not name
Subsystem of filtered-Reactions.tbl (DriesClose/Validation-PaRMMoSaHN), a genome-scale metabolic model of an organism or community that the file does not name. It holds 19 reactions and 5 genes.

1. ATP:L-homoserine O-phosphotransferase (rxn01300_c0), EC 2.7.1.39
   ATP + L-Homoserine -> H+ + ADP + O-Phospho-L-homoserine  (cytosol)
   Genes: KDHFCO_06980

2. O-phosphorylhomoserine:selenocysteine Se-(3-amino-3-carboxypropyl)transferase (rxn15500_c0), EC 2.5.1.48
   O-Phospho-L-homoserine + Selenocysteine -> Phosphate + Selenocystathionine  (cytosol)
   Genes: KDHFCO_00490 or KDHFCO_09215 or KDHFCO_11355

3. Selenocystathionine L-homocysteine-lyase (deaminating) (rxn03379_c0), EC 4.4.1.13, 4.4.1.6, 4.4.1.8
   H2O + Selenocystathionine -> Pyruvate + NH3 + Selenohomocysteine  (cytosol)
   Genes: KDHFCO_00490 or KDHFCO_09215

4. L-Cystine L-Cysteine-lyase (deaminating) (rxn01735_c0), EC 4.4.1.1, 4.2.1.15
   H2O + L-Cystine <-> Pyruvate + NH3 + Thiocysteine  (cytosol)
   Genes: KDHFCO_00490 or KDHFCO_09215 or KDHFCO_11355

5. 5-methyltetrahydropteroyltri-L-glutamate:L-selenohomocysteine Se-methyltransferase (rxn16206_c0), EC 2.1.1.14
   5-Methyltetrahydropteroyltri-L-glutamate + Selenohomocysteine <-> Tetrahydropteroyltri-L-glutamate + Selenomethionine  (cytosol)
   Genes: KDHFCO_06390

6. O-Acetylhomoserine succinate-lyase (adding cysteine) (rxn03382_c0), EC 2.5.1.48
   Selenocysteine + O-Acetylhomoserine <-> H+ + Acetate + Selenocystathionine  (cytosol)
   Genes: KDHFCO_00490 or KDHFCO_09215 or KDHFCO_11355

7. O-Acetyl-L-homoserine succinate-lyase (adding cysteine) (rxn02302_c0), EC 2.5.1.48
   O-Acetyl-L-homoserine + L-Cysteine <-> H+ + Acetate + Cystathionine  (cytosol)
   Genes: KDHFCO_00490 or KDHFCO_09215 or KDHFCO_11355

8. Cystathionine L-homocysteine-lyase (deaminating) (rxn00950_c0), EC 4.4.1.13, 4.4.1.6, 4.4.1.8
   H2O + Cystathionine -> Pyruvate + NH3 + Homocysteine  (cytosol)
   Genes: KDHFCO_00490 or KDHFCO_09215

9. 5-Methyltetrahydropteroyltri-L-glutamate:L-homocysteine S-methyltransferase (rxn03052_c0), EC 2.1.1.14
   Homocysteine + 5-Methyltetrahydropteroyltri-L-glutamate -> L-Methionine + Tetrahydropteroyltri-L-glutamate  (cytosol)
   Genes: KDHFCO_06390

10. O4-succinyl-L-homoserine:hydrogen sulfide S-(3-amino-3-carboxypropyl)transferase (rxn05957_c0), EC 2.5.1.48
   H2S + O-Succinyl-L-homoserine <-> Homocysteine + Succinate  (cytosol)
   Genes: KDHFCO_00490 or KDHFCO_09215 or KDHFCO_11355

11. O-Succinyl-L-homoserine succinate-lyase (adding cysteine) (rxn01816_c0), EC 2.5.1.48
   H+ + Cystathionine + Succinate <-> L-Cysteine + O-Succinyl-L-homoserine  (cytosol)
   Genes: KDHFCO_00490 or KDHFCO_09215 or KDHFCO_11355

12. L-Cysteine hydrogen-sulfide-lyase (deaminating; pyruvate-forming) (rxn00566_c0), EC 4.4.1.1, 4.2.1.15
   H2O + L-Cysteine -> H+ + Pyruvate + NH3 + H2S  (cytosol)
   Genes: KDHFCO_00490 or KDHFCO_09215 or KDHFCO_11355

13. O-Succinyl-L-homoserine succinate-lyase (adding cysteine) (rxn15395_c0), EC 2.5.1.48
   L-Cysteine + O-Succinyl-L-homoserine <-> H+ + Succinate + (2R)-2-azaniumyl-4-{[(2R)-2-azaniumyl-2-carboxylatoethyl]sulfanyl}butanoate  (cytosol)
   Genes: KDHFCO_00490 or KDHFCO_09215 or KDHFCO_11355

14. O4-succinyl-L-homoserine:L-selenocysteine Se-(3-amino-3-carboxypropyl)transferase (rxn03383_c0), EC 2.5.1.48
   Selenocysteine + O-Succinylhomoserine <-> H+ + Succinate + Selenocystathionine  (cytosol)
   Genes: KDHFCO_00490 or KDHFCO_09215 or KDHFCO_11355

15. O-phosphorylhomoserine:selenocysteine Se-(3-amino-3-carboxypropyl)transferase (rxn06820_c0), EC 2.5.1.48
   Selenocysteine + O-Phosphorylhomoserine <-> Phosphate + H+ + Selenocystathionine  (cytosol)
   Genes: KDHFCO_00490 or KDHFCO_09215 or KDHFCO_11355

16. L-cystathionine L-homocysteine-lyase (deaminating; pyruvate-forming) (rxn15166_c0), EC 4.4.1.13, 4.4.1.6, 4.4.1.8
   H2O + (2R)-2-azaniumyl-4-{[(2R)-2-azaniumyl-2-carboxylatoethyl]sulfanyl}butanoate -> Pyruvate + NH3 + Homocysteine  (cytosol)
   Genes: KDHFCO_00490 or KDHFCO_09215

17. O-succinylhomoserine lyase (methanethiol) (rxn09948_c0), EC 2.5.1.48
   MTTL + O-Succinyl-L-homoserine -> H+ + L-Methionine + Succinate  (cytosol)
   Genes: KDHFCO_00490 or KDHFCO_09215 or KDHFCO_11355

18. S-Alkyl-L-cysteine alkylthiol-lyase (deaminating) (rxn06282_c0), EC 4.4.1.13, 4.4.1.6, 4.4.1.8
   H2O + H+ + S-Alkyl-L-cysteine -> Pyruvate + NH3 + Alkyl thiol  (cytosol)
   Genes: KDHFCO_00490 or KDHFCO_09215

19. RS-CH2-CH(NH3+)COO- thiol-lyase (deaminating) (rxn06404_c0), EC 4.4.1.13, 4.4.1.6, 4.4.1.8
   H2O + H+ + S-Aryl-L-cysteine -> Pyruvate + NH3 + RSH  (cytosol)
   Genes: KDHFCO_00490 or KDHFCO_09215

Genes: KDHFCO_00490, KDHFCO_09215, KDHFCO_11355, KDHFCO_06980, KDHFCO_06390